KBase model GCF_001572725.1: Histidine metabolism
Organism: Serratia rubidaea
16 reactions and 19 genes.
The model file names no subsystems; reactions are grouped by the subsystem or pathway that their identifiers have in BiGG, VMH, KEGG or MetaCyc, so a group may be only a fragment of its pathway.

1. 5-Amino-2-oxopentanoate:2-oxoglutarate aminotransferase (rxn02320_c0), EC 2.6.1.9
   2-Oxoglutarate + L-histidinol-phosphate <-> L-Glutamate + imidazole acetol-phosphate  (cytosol)
   Genes: AXX16_RS17660 and AXX16_RS14800
   KEGG R03243

2. N-Formyl-L-glutamate amidohydrolase (rxn00375_c0), EC 3.5.1.68
   H2O + N-Formyl-L-glutamate <-> L-Glutamate + Formate  (cytosol)
   Genes: AXX16_RS15980
   KEGG R00525

3. 1-(5-phospho-D-ribosyl)-ATP:diphosphate phospho-alpha-D-ribosyl-transferase (rxn00789_c0), EC 2.4.2.17
   ATP + PRPP -> PPi + H+ + Phosphoribosyl-ATP  (cytosol)
   Genes: AXX16_RS17650
   KEGG R01071

4. Phosphoribosyl-ATP pyrophosphohydrolase (rxn02834_c0), EC 3.6.1.31
   H2O + Phosphoribosyl-ATP -> PPi + 2 H+ + Phosphoribosyl-AMP  (cytosol)
   Genes: AXX16_RS17685
   KEGG R04035

5. 1-(5-phospho-D-ribosyl)-AMP 1,6-hydrolase (rxn02835_c0), EC 3.5.4.19
   H2O + Phosphoribosyl-AMP <-> phosphoribosylformiminoaicar-phosphate  (cytosol)
   Genes: AXX16_RS17685
   KEGG R04037

6. N-(5'-Phospho-D-ribosylformimino)-5-amino-1- (5''-phospho-D-ribosyl)-4-imidazolecarboxamide ketol-isomerase (rxn03175_c0), EC 5.3.1.16
   H+ + phosphoribosylformiminoaicar-phosphate <-> phosphoribulosylformimino-AICAR-phosphate  (cytosol)
   Genes: AXX16_RS17675
   KEGG R04640

7. Imidazole-glycerol-3-phosphate synthase (rxn03135_c0), EC 2.4.2.-, 4.1.3.-, 4.3.2.10
   L-Glutamine + phosphoribulosylformimino-AICAR-phosphate -> L-Glutamate + 2 H+ + D-erythro-imidazol-glycerol-phosphate + AICAR  (cytosol)
   Genes: AXX16_RS17680 and AXX16_RS17670
   KEGG R04558

8. D-erythro-1-(Imidazol-4-yl)glycerol 3-phosphate hydro-lyase (rxn02473_c0), EC 4.2.1.19
   D-erythro-imidazol-glycerol-phosphate -> H2O + imidazole acetol-phosphate  (cytosol)
   Genes: AXX16_RS17665
   KEGG R03457

9. L-Histidinol-phosphate phosphohydrolase (rxn02160_c0), EC 3.1.3.15
   H2O + L-histidinol-phosphate -> Phosphate + L-Histidinol  (cytosol)
   Genes: AXX16_RS17665
   KEGG R03013

10. L-Histidinol:NAD+ oxidoreductase (rxn02159_c0), EC 1.1.1.23
   NAD + L-Histidinol <-> NADH + H+ + L-Histidinal  (cytosol)
   Genes: AXX16_RS17655
   KEGG R03012

11. L-Histidinal:NAD+ oxidoreductase (rxn00863_c0), EC 1.1.1.23
   H2O + NAD + L-Histidinal -> NADH + 2 H+ + L-Histidine  (cytosol)
   Genes: AXX16_RS17655
   KEGG R01163

12. L-histidine ammonia-lyase (urocanate-forming) (rxn00867_c0), EC 4.3.1.3
   L-Histidine -> NH3 + Urocanate  (cytosol)
   Genes: AXX16_RS21435 and AXX16_RS21410
   KEGG R01168

13. 4,5-Dihydro-4-oxo-5-imidazolepropanoate hydro-lyase (rxn02085_c0), EC 4.2.1.49
   H+ + 4-Imidazolone-5-propanoate <-> H2O + Urocanate  (cytosol)
   Genes: AXX16_RS21405
   KEGG R02914

14. 4-imidazolone-5-propanoate amidohydrolase (rxn01642_c0), EC 3.5.2.7
   H2O + H+ + 4-Imidazolone-5-propanoate -> N-Formimino-L-glutamate  (cytosol)
   Genes: AXX16_RS15975
   KEGG R02288

15. N-Formimino-L-glutamate iminohydrolase (rxn01640_c0), EC 3.5.3.13
   H2O + N-Formimino-L-glutamate <-> NH3 + N-Formyl-L-glutamate  (cytosol)
   Genes: AXX16_RS15965
   KEGG R02286

16. Imidazole acetaldehyde:NAD+ oxidoreductase (rxn02853_c0), EC 1.2.1.3
   H2O + NAD + Imidazole acetaldehyde -> NADH + 2 H+ + 4-Imidazoleacetate  (cytosol)
   Genes: AXX16_RS06975 and AXX16_RS16535 and AXX16_RS06360 and AXX16_RS18740
   KEGG R04065

Genes: AXX16_RS17660, AXX16_RS14800, AXX16_RS21435, AXX16_RS21410, AXX16_RS15965, AXX16_RS17650, AXX16_RS17665, AXX16_RS17655, AXX16_RS15980, AXX16_RS17685, AXX16_RS17675, AXX16_RS15975, AXX16_RS17680, AXX16_RS17670, AXX16_RS06975, AXX16_RS16535, AXX16_RS06360, AXX16_RS18740, AXX16_RS21405